16bestgem Phaeodactylum tricornutum: glycine betaine degradation I
Organism: Phaeodactylum tricornutum
5 reactions and 6 genes.

1. Trimethylaminoacetate:L-homosysteine S-methyltransferase
   L-homocysteine + glycine betaine → L-methionine + N,N-dimethylglycine  (cytosol)
   Genes: PHATRDRAFT_39914

2. serine hydroxymethyltransferase
   L-serine + a tetrahydrofolate ⇌ H2O + glycine + a 5,10-methylenetetrahydrofolate  (cytosol)
   Genes: (PHATRDRAFT_54015 and PHATRDRAFT_8717) or (PHATR_18665) or (PHATRDRAFT_8717) or (PHATRDRAFT_54015)

3. RXN-15124
   2-aminoprop-2-enoate → 2-iminopropanoate  (cytosol)

4. RXN-15127
   2-iminopropanoate + H2O → pyruvate + ammonium  (cytosol)
   Genes: PHATRDRAFT_5702

5. Sarcosine:oxygen oxidoreductase (demethylating)
   dioxygen + H2O + sarcosine → glycine + formaldehyde + hydrogen peroxide  (cytosol)
   Genes: PHATRDRAFT_47550

Genes: PHATRDRAFT_39914, PHATRDRAFT_54015, PHATRDRAFT_8717, PHATR_18665, PHATRDRAFT_5702, PHATRDRAFT_47550